Purine metabolism in an organism or community that the file does not name
Subsystem of Desulfitobacterium_0 (cgj-tang/MAMBO_MCMC_run), a genome-scale metabolic model of an organism or community that the file does not name. It holds 51 reactions and 45 genes.
The model file names no subsystems; reactions are grouped by the subsystem or pathway that their identifiers have in BiGG, VMH, KEGG or MetaCyc, so a group may be only a fragment of its pathway.

reaction | equation | compartment | EC | gene rule | PMID
ATP phosphohydrolase (protein-secreting) | H2O + ATP → ADP + Phosphate + H+ | cytosol_0 | 3.6.1.15, 3.6.1.3, 3.6.1.5 | (fig|138119__SBML_DOT)SBML_DOT__peg.5173) or (fig|138119__SBML_DOT)SBML_DOT__peg.931) | -
inosine phosphate alpha D ribosyltransferase | Phosphate + Inosine ⇌ HYXN + Ribose 1-phosphate | cytosol_0 | 2.4.2.1, 2.4.2.15 | fig|138119__SBML_DOT)SBML_DOT__peg.2600 | -
IMP diphosphate phospho D ribosyltransferase | PRPP + HYXN → PPi + H+ + IMP | cytosol_0 | 2.4.2.8 | fig|138119__SBML_DOT)SBML_DOT__peg.4404 | -
IMP:L-aspartate ligase (GDP-forming) | GTP + L-Aspartate + IMP → Phosphate + GDP + 2 H+ + Adenylosuccinate | cytosol_0 | 6.3.4.4 | fig|138119__SBML_DOT)SBML_DOT__peg.5608 | -
N6 1 2 dicarboxyethylAMP AMP lyase fumarate forming | Adenylosuccinate ⇌ AMP + Fumarate | cytosol_0 | 4.3.2.2 | ((fig|138119__SBML_DOT)SBML_DOT__peg.5609) or (fig|138119__SBML_DOT)SBML_DOT__peg.4396)) or ((fig|138119__SBML_DOT)SBML_DOT__peg.4396) or (fig|138119__SBML_DOT)SBML_DOT__peg.5609)) | -
1 5 Phosphoribosyl 5 amino 4 N succinocarboxamide imidazole AMP lyase | SAICAR ⇌ H+ + Fumarate + AICAR | cytosol_0 | 4.3.2.2 | ((fig|138119__SBML_DOT)SBML_DOT__peg.5609) or (fig|138119__SBML_DOT)SBML_DOT__peg.4396)) or ((fig|138119__SBML_DOT)SBML_DOT__peg.5609) or (fig|138119__SBML_DOT)SBML_DOT__peg.4396)) | -
10 Formyltetrahydrofolate 5 phosphoribosyl 5 amino 4 imidazolecarboxamide formyltransferase | 10-Formyltetrahydrofolate + AICAR ⇌ Tetrahydrofolate + FAICAR | cytosol_0 | 2.1.2.3 | (fig|138119__SBML_DOT)SBML_DOT__peg.4391) and (fig|138119__SBML_DOT)SBML_DOT__peg.4391) | -
10 Formyltetrahydrofolate 5 phosphoribosylglycinamide formyltransferase | 10-Formyltetrahydrofolate + GAR ⇌ H+ + Tetrahydrofolate + N-Formyl-GAR | cytosol_0 | 2.1.2.2 | (fig|138119__SBML_DOT)SBML_DOT__peg.4392) or (fig|138119__SBML_DOT)SBML_DOT__peg.4392) | -
5 Phosphoribosylformylglycinamide L glutamine amido ligase ADP forming | H2O + ATP + L-Glutamine + N-Formyl-GAR → ADP + Phosphate + L-Glutamate + H+ + 5'-Phosphoribosylformylglycinamidine | cytosol_0 | 6.3.5.3 | (fig|138119__SBML_DOT)SBML_DOT__peg.4398) and unknown gene and (fig|138119__SBML_DOT)SBML_DOT__peg.4398) | -
2 Formamido N1 5 phosphoribosylacetamidine cyclo ligase ADP forming | ATP + 5'-Phosphoribosylformylglycinamidine ⇌ ADP + Phosphate + H+ + AIR | cytosol_0 | 6.3.3.1 | (fig|138119__SBML_DOT)SBML_DOT__peg.4393) or (fig|138119__SBML_DOT)SBML_DOT__peg.4393) | -
IMP 1,2-hydrolase (decyclizing) | H2O + IMP ⇌ FAICAR | cytosol_0 | 2.1.2.3, 3.5.4.10 | (fig|138119__SBML_DOT)SBML_DOT__peg.4391) and (fig|138119__SBML_DOT)SBML_DOT__peg.4391) | -
IMP:NAD+ oxidoreductase | H2O + NAD + IMP ⇌ NADH + H+ + XMP | cytosol_0 | 1.1.1.205 | fig|138119__SBML_DOT)SBML_DOT__peg.2295 | -
hypoxanthine NAD oxidoreductase | H2O + NAD + HYXN ⇌ NADH + H+ + XAN | cytosol_0 | 1.17.1.4 | ((fig|138119__SBML_DOT)SBML_DOT__peg.969) or (fig|138119__SBML_DOT)SBML_DOT__peg.976) or (fig|138119__SBML_DOT)SBML_DOT__peg.2215)) or ((fig|138119__SBML_DOT)SBML_DOT__peg.968) or (fig|138119__SBML_DOT)SBML_DOT__peg.976) or (fig|138119__SBML_DOT)SBML_DOT__peg.2215)) | -
xanthine:NAD+ oxidoreductase | H2O + NAD + XAN → NADH + H+ + Urate | cytosol_0 | 1.1.1.204, 1.17.1.4 | ((fig|138119__SBML_DOT)SBML_DOT__peg.968) or (fig|138119__SBML_DOT)SBML_DOT__peg.976) or (fig|138119__SBML_DOT)SBML_DOT__peg.2215)) and unknown gene and ((fig|138119__SBML_DOT)SBML_DOT__peg.2215) or (fig|138119__SBML_DOT)SBML_DOT__peg.976) or (fig|138119__SBML_DOT)SBML_DOT__peg.969)) | -
urate 3 ribonucleoside phosphate D ribosyltransferase | Phosphate + Urate-3-ribonucleoside ⇌ Urate + Ribose 1-phosphate | cytosol_0 | 2.4.2.16 | fig|138119__SBML_DOT)SBML_DOT__peg.2599 | -
guanosine phosphate alpha D ribosyltransferase | Phosphate + Guanosine ⇌ Guanine + Ribose 1-phosphate | cytosol_0 | 2.4.2.1, 2.4.2.15 | fig|138119__SBML_DOT)SBML_DOT__peg.2600 | -
GMP diphosphate 5 phospho alpha D ribosyltransferase | PRPP + Guanine → PPi + H+ + GMP | cytosol_0 | 2.4.2.22, 2.4.2.7, 2.4.2.8 | fig|138119__SBML_DOT)SBML_DOT__peg.4404 | -
ATP GMP phosphotransferase | ATP + H+ + GMP ⇌ ADP + GDP | cytosol_0 | 2.7.4.8 | (fig|138119__SBML_DOT)SBML_DOT__peg.3054) or (fig|138119__SBML_DOT)SBML_DOT__peg.3054) | -
Deoxyguanosine:orthophosphate ribosyltransferase | Phosphate + Deoxyguanosine ⇌ Guanine + deoxyribose-1-phosphate | cytosol_0 | 2.4.2.1, 2.4.2.4 | fig|138119__SBML_DOT)SBML_DOT__peg.2600 | -
Guanosine ribohydrolase | H2O + Guanosine ⇌ D-Ribose + Guanine | cytosol_0 | 3.2.2.1, 3.2.2.8 | fig|138119__SBML_DOT)SBML_DOT__peg.3941 | -
Adenosine ribohydrolase | H2O + Adenosine ⇌ D-Ribose + Adenine | cytosol_0 | 3.2.2.1, 3.2.2.7, 3.2.2.8 | (fig|138119__SBML_DOT)SBML_DOT__peg.3941) or (fig|138119__SBML_DOT)SBML_DOT__peg.2107) | -
Xanthosine ribohydrolase | H2O + Xanthosine ⇌ D-Ribose + XAN | cytosol_0 | 3.2.2.1, 3.2.2.8 | fig|138119__SBML_DOT)SBML_DOT__peg.3941 | -
Inosine ribohydrolase | H2O + Inosine ⇌ D-Ribose + HYXN | cytosol_0 | 3.2.2.1, 3.2.2.2, 3.2.2.8 | fig|138119__SBML_DOT)SBML_DOT__peg.3941 | -
Deoxyinosine:orthophosphate ribosyltransferase | Phosphate + Deoxyinosine ⇌ HYXN + deoxyribose-1-phosphate | cytosol_0 | 2.4.2.1, 2.4.2.4 | fig|138119__SBML_DOT)SBML_DOT__peg.2600 | -
Deoxyadenosine:orthophosphate ribosyltransferase | Phosphate + Deoxyadenosine ⇌ Adenine + deoxyribose-1-phosphate | cytosol_0 | 2.4.2.1 | fig|138119__SBML_DOT)SBML_DOT__peg.2600 | -
Adenine aminohydrolase | H2O + H+ + Adenine → NH3 + HYXN | cytosol_0 | 3.5.4.2 | fig|138119__SBML_DOT)SBML_DOT__peg.4099 | -
AMP diphosphate phospho D ribosyltransferase | PRPP + Adenine → PPi + AMP + H+ | cytosol_0 | 2.4.2.7, 2.4.2.8 | fig|138119__SBML_DOT)SBML_DOT__peg.2756 | -
Adenosine phosphate alpha D ribosyltransferase | Phosphate + Adenosine ⇌ Adenine + Ribose 1-phosphate | cytosol_0 | 2.4.2.1 | fig|138119__SBML_DOT)SBML_DOT__peg.2600 | -
Xanthosine:orthophosphate ribosyltransferase | Phosphate + Xanthosine ⇌ XAN + Ribose 1-phosphate | cytosol_0 | 2.4.2.-, 2.4.2.1 | fig|138119__SBML_DOT)SBML_DOT__peg.2600 | -
XMP:pyrophosphate phosphoribosyltransferase | PRPP + XAN → PPi + H+ + XMP | cytosol_0 | 2.4.2.22, 2.4.2.8 | fig|138119__SBML_DOT)SBML_DOT__peg.4404 | -
guanosine 3 5 bisdiphosphate 3 diphosphohydrolase | H2O + Guanosine 3',5'-bis(diphosphate) → PPi + GDP | cytosol_0 | 3.1.7.2 | (fig|138119__SBML_DOT)SBML_DOT__peg.2755) or (fig|138119__SBML_DOT)SBML_DOT__peg.772) | -
ATP:AMP phosphotransferase | ATP + AMP + H+ ⇌ 2 ADP | cytosol_0 | 2.7.4.3 | fig|138119__SBML_DOT)SBML_DOT__peg.551 | -
2 Deoxyguanosine 5 triphosphate oxydized thioredoxin 2 oxidoreductase | GTP + trdrd → H2O + dGTP + trdox | cytosol_0 | 1.17.4.2 | fig|138119__SBML_DOT)SBML_DOT__peg.451 | -
ATP dGDP phosphotransferase | ATP + dGDP ⇌ ADP + dGTP | cytosol_0 | 2.7.4.6 | fig|138119__SBML_DOT)SBML_DOT__peg.233 | -
5 phosphoribosylamine diphosphate phospho alpha D ribosyltransferase glutamate amidating | H2O + L-Glutamine + PRPP → PPi + L-Glutamate + H+ + 5-Phosphoribosylamine | cytosol_0 | 2.4.2.14 | (fig|138119__SBML_DOT)SBML_DOT__peg.4394) or (fig|138119__SBML_DOT)SBML_DOT__peg.3576) | -
5-Phospho-D-ribosylamine:glycine ligase (ADP-forming) | ATP + Glycine + 5-Phosphoribosylamine → ADP + Phosphate + H+ + GAR | cytosol_0 | 6.3.4.13 | fig|138119__SBML_DOT)SBML_DOT__peg.4386 | -
ATP GDP phosphotransferase | ATP + GDP ⇌ ADP + GTP | cytosol_0 | 2.7.4.6 | fig|138119__SBML_DOT)SBML_DOT__peg.233 | -
ATP:(d)GMP phosphotransferase | ATP + H+ + dGMP ⇌ ADP + dGDP | cytosol_0 | 2.7.4.12, 2.7.4.8 | (fig|138119__SBML_DOT)SBML_DOT__peg.3054) or (fig|138119__SBML_DOT)SBML_DOT__peg.3054) | -
1 5 Phosphoribosyl 5 amino 4 carboxyimidazole L aspartate ligase ADP forming | ATP + L-Aspartate + 5'-Phosphoribosyl-4-carboxy-5-aminoimidazole → ADP + Phosphate + H+ + SAICAR | cytosol_0 | 6.3.2.6 | ((fig|138119__SBML_DOT)SBML_DOT__peg.4395) or (fig|138119__SBML_DOT)SBML_DOT__peg.892)) or (fig|138119__SBML_DOT)SBML_DOT__peg.4393) | -
ATP IDP phosphotransferase | ATP + IDP ⇌ ADP + ITP | cytosol_0 | 2.7.4.6 | fig|138119__SBML_DOT)SBML_DOT__peg.233 | -
ADPribose ribophosphohydrolase | H2O + ADPribose → AMP + 2 H+ + ribose-5-phosphate | cytosol_0 | 3.6.1.-, 3.6.1.13, 3.6.1.21 | (fig|138119__SBML_DOT)SBML_DOT__peg.484) or (fig|138119__SBML_DOT)SBML_DOT__peg.2619) | -
ATP:sulfate adenylyltransferase | ATP + Sulfate ⇌ PPi + APS | cytosol_0 | 2.7.7.4 | (fig|138119__SBML_DOT)SBML_DOT__peg.3314) or (fig|138119__SBML_DOT)SBML_DOT__peg.3313) | -
ATP:adenylylsulfate 3'-phosphotransferase | ATP + APS ⇌ ADP + 3-phosphoadenylylsulfate + H+ | cytosol_0 | 2.7.1.25 | fig|138119__SBML_DOT)SBML_DOT__peg.3313 | -
ATP GTP 3 diphosphotransferase | ATP + GTP ⇌ AMP + 2 H+ + Guanosine 5'-triphosphate,3'-diphosphate | cytosol_0 | 2.7.6.5 | (fig|138119__SBML_DOT)SBML_DOT__peg.2755) or ((fig|138119__SBML_DOT)SBML_DOT__peg.1404) or (fig|138119__SBML_DOT)SBML_DOT__peg.4257)) | -
ATP diphosphate lyase cyclizing 3 5 cyclic AMP forming | ATP → PPi + H+ + cAMP | cytosol_0 | 4.6.1.1 | ((fig|138119__SBML_DOT)SBML_DOT__peg.1585) or (fig|138119__SBML_DOT)SBML_DOT__peg.3010)) or ((fig|138119__SBML_DOT)SBML_DOT__peg.3010) or (fig|138119__SBML_DOT)SBML_DOT__peg.1585)) | -
ATP dAMP phosphotransferase | ATP + H+ + dAMP ⇌ ADP + dADP | cytosol_0 | 2.7.4.11, 2.7.4.3 | fig|138119__SBML_DOT)SBML_DOT__peg.551 | -
ATP dADP phosphotransferase | ATP + dADP ⇌ ADP + dATP | cytosol_0 | 2.7.4.6 | fig|138119__SBML_DOT)SBML_DOT__peg.233 | -
ATP:adenosine 5'-phosphotransferase | ATP + Adenosine ⇌ ADP + AMP + H+ | cytosol_0 | 2.7.1.20, 2.7.1.74 | fig|138119__SBML_DOT)SBML_DOT__peg.1498 | -
5-Hydroxyisourate amidohydrolase | H2O + 5-Hydroxyisourate → H+ + 5-Hydroxy-2-oxo-4-ureido-2,5-dihydro-1H-imidazole-5-carboxylate | cytosol_0 | 3.5.2.17 | (fig|138119__SBML_DOT)SBML_DOT__peg.2521) or (fig|138119__SBML_DOT)SBML_DOT__peg.4009) or (fig|138119__SBML_DOT)SBML_DOT__peg.3207) | -
rxn04457 | 5-Hydroxy-2-oxo-4-ureido-2,5-dihydro-1H-imidazole-5-carboxylate → CO2 + (R)-Allantoin | cytosol_0 | - | unknown gene | -
2 Deoxyadenosine 5 triphosphate oxydized thioredoxin 2 oxidoreductase | ATP + trdrd → H2O + dATP + trdox | cytosol_0 | 1.17.4.2 | fig|138119__SBML_DOT)SBML_DOT__peg.451 | -